Shigella dysenteriae Sd197_GCF_000012005.1.seed (wupeng1998/PEAR): Valine, leucine and isoleucine degradation
Organism: Shigella dysenteriae Sd197
7 reactions and 5 genes.
The model file names no subsystems; reactions are grouped by the subsystem or pathway that their identifiers have in BiGG, VMH, KEGG or MetaCyc, so a group may be only a fragment of its pathway.

reaction | equation | compartment | EC | gene rule | PMID
(2S,3S)-3-hydroxy-2-methylbutanoyl-CoA:NAD+ oxidoreductase | NAD + 2-methyl-3-hydroxy-butyryl-CoA <-> NADH + H+ + 2-Methylacetoacetyl-CoA | cytosol | 1.1.1.178, 1.1.1.35 | WP_000425011.1 or WP_000966022.1 | -
acetyl-CoA:propanoyl-CoA 2-C-acetyltransferase | Acetyl-CoA + Propionyl-CoA <-> CoA + 2-Methylacetoacetyl-CoA | cytosol | 2.3.1.16, 2.3.1.9 | WP_000438731.1 or WP_000531962.1 | -
L-Isoleucine:2-oxoglutarate aminotransferase | 2-Oxoglutarate + L-Isoleucine <-> L-Glutamate + 3MOP | cytosol | 2.6.1.42 | ilvE [WP_000208520.1] | -
L-Valine:2-oxoglutarate aminotransferase | 2-Oxoglutarate + L-Valine <-> L-Glutamate + 3-Methyl-2-oxobutanoate | cytosol | 2.6.1.42, 2.6.1.6 | ilvE [WP_000208520.1] | -
L-Leucine:2-oxoglutarate aminotransferase | 2-Oxoglutarate + L-Leucine <-> L-Glutamate + 4MOP | cytosol | 2.6.1.42, 2.6.1.6, 2.6.1.67 | ilvE [WP_000208520.1] | -
(S)-3-Hydroxyisobutyryl-CoA hydro-lyase | H2O + Methacrylyl-CoA <-> (S)-3-Hydroxyisobutyryl-CoA | cytosol | 4.2.1.17 | WP_000425011.1 or WP_000966022.1 | -
(2S,3S)-3-Hydroxy-2-methylbutanoyl-CoA hydro-liase | 2-methyl-3-hydroxy-butyryl-CoA <-> H2O + Tiglyl-CoA | cytosol | 4.2.1.17 | WP_000425011.1 or WP_000966022.1 | -